Pentose and glucuronate interconversions in Saccharomyces cerevisiae S288C
Subsystem of Model Exported from COBRA Toolbox (hongzhonglu/yeast_GEM_multi_omics_analysis), a genome-scale metabolic model of Saccharomyces cerevisiae S288C. It holds 6 reactions and 2 genes.

reaction | equation | compartment | EC | gene rule | PMID
arabinose reductase | H+ + L-arabinose + NADPH → L-arabinitol + NADP(+) | cytoplasm | - | GRE3 | -
L-arabinitol:NAD+ 4-oxidoreductase (L-xylulose-forming) | L-arabinitol + NAD → H+ + NADH + L-xylulose | cytoplasm | - | - | -
Xylitol:NADP+ 4-oxidoreductase (L-xylulose-forming) | H+ + NADPH + L-xylulose ⇌ NADP(+) + xylitol | cytoplasm | - | - | -
xylose reductase | D-xylose + H+ + NADPH → NADP(+) + xylitol | cytoplasm | - | GRE3 | -
D-arabinitol:NAT 4-oxidoreductase | NAD + D-arabinitol → D-xylulose + H+ + NADH | cytoplasm | - | - | -
xylulokinase | ATP + D-xylulose → ADP + D-xylulose 5-phosphate + H+ | cytoplasm | - | XKS1 | -